Achromobacter xylosoxidans GCA_013413495.1 (cristalzucsd/Achromobacter_xylosoxidans): Cofactor and Prosthetic Group Biosynthesis (part 2 of 2)
Organism: Achromobacter xylosoxidans
189 reactions and 154 genes.
The model file names no subsystems; reactions are grouped by the subsystem or pathway that their identifiers have in BiGG, VMH, KEGG or MetaCyc, so a group may be only a fragment of its pathway.

96. Diaminohydroxyphosphoribosylaminopryrimidine deaminase (25drapp), EC 3.5.4.26
   H+ + H2O + 2,5-Diamino-6-(ribosylamino)-4-(3H)-pyrimidinone 5'-phosphate -> 5-Amino-6-(5'-phosphoribosylamino)uracil + Ammonium  (cytoplasm)
   Genes: G_NYS15684__46__1 [NYS15684.1]
   Rhea 21871, 21869; KEGG R03459; MetaNetX MNXR97435

97. 5-amino-6-(5-phosphoribosylamino)uracil reductase, EC 1.1.1.193
   H+ + 5-Amino-6-(5'-phosphoribosylamino)uracil + NADPH -> NADP+ + 5-Amino-6-(5'-phosphoribitylamino)uracil  (cytoplasm)
   Genes: G_NYS15684__46__1 [NYS15684.1]
   Rhea 17848, 17846; KEGG R03458; MetaNetX MNXR95898

98. Pyrimidine phosphatase, EC 3.1.3.104, 3.1.3.-
   H2O + 5-Amino-6-(5'-phosphoribitylamino)uracil -> Phosphate + 4-(1-D-Ribitylamino)-5-aminouracil  (cytoplasm)
   Rhea 25197, 25200; KEGG R07280; MetaNetX MNXR96145

99. 4-amino-4-deoxychorismate synthase, EC 2.6.1.85
   Chorismate + L-Glutamine -> L-Glutamate + 4-amino-4-deoxychorismate  (cytoplasm)
   Genes: G_NYS14286__46__1 [NYS14286.1] and (G_NYS13181__46__1 [NYS13181.1] or G_NYS13181__46__1 [NYS13181.1])
   Rhea 11672, 11675; KEGG R01716; MetaNetX MNXR95440

100. 4-aminobenzoate synthase, EC 4.1.3.38
   4-amino-4-deoxychorismate -> H+ + Pyruvate + 4-Aminobenzoate  (cytoplasm)
   Genes: G_NYS13180__46__1 [NYS13180.1]
   Rhea 16201, 16203; KEGG R05553; MetaNetX MNXR95436

101. Dihydropteroate synthase, EC 2.5.1.15
   6-hydroxymethyl-dihydropterin pyrophosphate + 4-Aminobenzoate -> Diphosphate + Dihydropteroate  (cytoplasm)
   Genes: G_NYS16377__46__1 [NYS16377.1]
   Rhea 19950, 19949; KEGG R03067; MetaNetX MNXR140085

102. Dihydrofolate synthase, EC 6.3.2.12, 6.3.2.17
   ATP + L-Glutamate + Dihydropteroate -> H+ + ADP + Phosphate + 7,8-Dihydrofolate  (cytoplasm)
   Genes: G_NYS12975__46__1 [NYS12975.1]
   Rhea 23585, 23587; KEGG R02237; MetaNetX MNXR140043

103. Dihydrofolate reductase, EC 1.5.1.3
   H+ + NADPH + 7,8-Dihydrofolate <-> 5,6,7,8-Tetrahydrofolate + NADP+  (cytoplasm)
   Genes: G_NYS14813__46__1 [NYS14813.1]
   Rhea 15010, 15009; KEGG R00939; MetaNetX MNXR97401

104. P-aminobenzoyl-glutamate hydrolase
   H2O + 4-aminobenzoyl-glutamate <-> L-Glutamate + 4-Aminobenzoate  (cytoplasm)
   Genes: G_NYS13757__46__1 [NYS13757.1]

105. Glutamyl-tRNA synthetase, EC 6.1.1.17, 6.1.1.24
   ATP + L-Glutamate + TRNA (Glu) -> L-Glutamyl-tRNA(Glu) + Diphosphate + AMP  (cytoplasm)
   Genes: G_NYS15655__46__1 [NYS15655.1]
   KEGG R05578; MetaNetX MNXR100295

106. Glutamyl-tRNA reductase, EC 1.2.1.70
   H+ + L-Glutamyl-tRNA(Glu) + NADPH -> L-Glutamate 1-semialdehyde + NADP+ + TRNA (Glu)  (cytoplasm)
   Genes: G_NYS15478__46__1 [NYS15478.1]
   KEGG R04109; MetaNetX MNXR100294

107. Glutamate-1-semialdehyde aminotransferase, EC 5.4.3.8
   L-Glutamate 1-semialdehyde <-> 5-Amino-4-oxopentanoate  (cytoplasm)
   Genes: G_NYS14520__46__1 [NYS14520.1]
   Rhea 14265, 14267; KEGG R02272; MetaNetX MNXR99850

108. Porphobilinogen synthase, EC 4.2.1.24
   2 5-Amino-4-oxopentanoate -> H+ + 2 H2O + Porphobilinogen  (cytoplasm)
   Genes: G_NYS15028__46__1 [NYS15028.1]
   Rhea 24064, 24066; KEGG R00036; MetaNetX MNXR103095

109. Hydroxymethylbilane synthase, EC 2.5.1.61, 4.3.1.8
   H2O + 4 Porphobilinogen -> 4 Ammonium + Hydroxymethylbilane  (cytoplasm)
   Genes: G_NYS13823__46__1 [NYS13823.1]
   Rhea 13187, 13186; KEGG R00084; MetaNetX MNXR100658

110. Uroporphyrinogen-III synthase, EC 4.2.1.75
   Hydroxymethylbilane -> Uroporphyrinogen III + H2O  (cytoplasm)
   Genes: G_NYS13824__46__1 [NYS13824.1]
   Rhea 18966, 18968; KEGG R03165; MetaNetX MNXR105139

111. Uroporphyrinogen decarboxylase (uroporphyrinogen III), EC 4.1.1.37
   4 H+ + Uroporphyrinogen III -> Coproporphyrinogen III + 4 CO2  (cytoplasm)
   Genes: G_NYS14319__46__1 [NYS14319.1]
   Rhea 19868, 19865; KEGG R03197; MetaNetX MNXR105140

112. Oxygen Independent coproporphyrinogen-III oxidase, EC 1.3.98.3, 1.3.99.22
   2 S-Adenosyl-L-methionine + Coproporphyrinogen III -> 2 L-Methionine + 2 5'-Deoxyadenosine + Protoporphyrinogen IX + 2 CO2  (cytoplasm)
   Genes: G_NYS16120__46__1 [NYS16120.1]
   Rhea 15425, 15427; KEGG R06895; MetaNetX MNXR96881

113. Protoporphyrinogen oxidase (aerobic), EC 1.3.3.4
   1.5 O2 + Protoporphyrinogen IX -> Protoporphyrin + 3 H2O  (cytoplasm)
   Genes: G_NYS11626__46__1 [NYS11626.1]
   MetaNetX MNXR103128

114. Protoporphyrinogen oxidase (anaerobic), EC 1.3.3.4
   3 Fumarate + Protoporphyrinogen IX -> Protoporphyrin + 3 Succinate  (cytoplasm)
   MetaNetX MNXR103130

115. Coproporphyrinogen oxidase (O2 required), EC 1.3.3.3
   2 H+ + O2 + Coproporphyrinogen III -> 2 H2O + Protoporphyrinogen IX + 2 CO2  (cytoplasm)
   Genes: G_NYS16546__46__1 [NYS16546.1]
   Rhea 18257, 18258; KEGG R03220; MetaNetX MNXR96880

116. Uroporphyrinogen methyltransferase, EC 2.1.1.107
   2 S-Adenosyl-L-methionine + Uroporphyrinogen III -> H+ + Dihydrosirohydrochlorin + 2 S-Adenosyl-L-homocysteine  (cytoplasm)
   Genes: G_NYS16292__46__1 [NYS16292.1] or G_NYS13825__46__1 [NYS13825.1]
   Rhea 32462, 32461; KEGG R03194; MetaNetX MNXR105137

117. Sirohydrochlorin dehydrogenase (NAD), EC 1.3.1.76
   NAD+ + Dihydrosirohydrochlorin -> H+ + Sirohydrochlorin + NADH  (cytoplasm)
   Genes: G_NYS16292__46__1 [NYS16292.1]
   Rhea 15613, 15614; KEGG R03947; MetaNetX MNXR104373

118. O-Phospho-4-hydroxy-L-threonine:2-oxoglutarate aminotransferase, EC 2.6.1.52
   2-Oxo-3-hydroxy-4-phosphobutanoate + L-Glutamate <-> 2-Oxoglutarate + O-Phospho-4-hydroxy-L-threonine  (cytoplasm)
   Genes: G_NYS13677__46__1 [NYS13677.1]
   Rhea 16576, 16575; KEGG R05085; MetaNetX MNXR102169

119. Gamma-glutamylcysteine synthetase, EC 6.3.2.2
   L-Cysteine + ATP + L-Glutamate -> H+ + ADP + Phosphate + Gamma-L-Glutamyl-L-cysteine  (cytoplasm)
   Genes: G_NYS14374__46__1 [NYS14374.1]
   Rhea 13285, 13287; KEGG R00894; MetaNetX MNXR100074

120. Glutathione synthetase, EC 6.3.2.3
   ATP + Glycine + Gamma-L-Glutamyl-L-cysteine -> H+ + Reduced glutathione + ADP + Phosphate  (cytoplasm)
   Genes: G_NYS16115__46__1 [NYS16115.1]
   Rhea 13558, 13557; KEGG R00497; MetaNetX MNXR100450

121. FAD reductase, EC 1.5.1.37, 1.5.1.36, 1.5.1.45
   H+ + NADH + FAD -> FADH2 + NAD+  (cytoplasm)
   Genes: G_NYS16505__46__1 [NYS16505.1]
   Rhea 30150, 30149; KEGG R09748; MetaNetX MNXR99215

122. GTP diphosphokinase, EC 2.7.6.5
   ATP + GTP -> H+ + Guanosine 3'-diphosphate 5'-triphosphate + AMP  (cytoplasm)
   Genes: G_NYS13507__46__1 [NYS13507.1]
   Rhea 22091, 22089; KEGG R00429; MetaNetX MNXR100457

123. Guanosine-5'-triphosphate,3'-diphosphate diphosphatase, EC 3.6.1.40, 3.6.1.11
   Guanosine 3'-diphosphate 5'-triphosphate + H2O -> H+ + Phosphate + Guanosine 3',5'-bis(diphosphate)  (cytoplasm)
   Genes: G_NYS16374__46__1 [NYS16374.1] or G_NYS16374__46__1 [NYS16374.1]
   Rhea 13074, 13073; KEGG R03409; MetaNetX MNXR100099

124. Guanosine-3',5'-bis(diphosphate) 3'-diphosphatase, EC 3.1.7.2
   H2O + Guanosine 3',5'-bis(diphosphate) -> GDP + Diphosphate  (cytoplasm)
   Genes: G_NYS12770__46__1 [NYS12770.1]
   Rhea 14254, 14255; KEGG R00336; MetaNetX MNXR103109

125. Guanosine 3'-diphosphate 5'-triphosphate 3'-diphosphatase, EC 3.1.7.2
   Guanosine 3'-diphosphate 5'-triphosphate + H2O -> Diphosphate + GTP  (cytoplasm)
   Genes: G_NYS12770__46__1 [NYS12770.1]
   Rhea 33058, 33057; MetaNetX MNXR100094

126. Acyl-carrier protein synthase, EC 2.7.8.7
   Apoprotein + CoA -> H+ + Adenosine 3',5'-bisphosphate + Acyl carrier protein  (cytoplasm)
   Genes: G_NYS16682__46__1 [NYS16682.1]
   MetaNetX MNXR95403

127. Aspartate 1-decarboxylase, EC 4.1.1.15, 4.1.1.11
   H+ + L-Aspartate -> Beta-Alanine + CO2  (cytoplasm)
   Genes: G_NYS16506__46__1 [NYS16506.1]
   Rhea 19500, 19499; KEGG R00489; MetaNetX MNXR96077

128. Pantothenate synthase, EC 6.3.2.1
   Beta-Alanine + ATP + (R)-Pantoate -> H+ + (R)-Pantothenate + Diphosphate + AMP  (cytoplasm)
   Genes: G_NYS14471__46__1 [NYS14471.1]
   Rhea 10914, 10913; KEGG R02473; MetaNetX MNXR102345

129. Pantothenate kinase, EC 2.7.1.33
   (R)-Pantothenate + ATP -> H+ + ADP + D-4'-Phosphopantothenate  (cytoplasm)
   Genes: G_NYS14960__46__1 [NYS14960.1]
   Rhea 16376, 16375; KEGG R03018; MetaNetX MNXR103050

130. Phosphopantothenate-cysteine ligase, EC 6.3.2.5
   CTP + L-Cysteine + D-4'-Phosphopantothenate -> H+ + Diphosphate + CMP + N-((R)-4-Phosphopantothenoyl)-L-cysteine  (cytoplasm)
   Genes: G_NYS11708__46__1 [NYS11708.1]
   Rhea 19399, 19400; KEGG R04231; MetaNetX MNXR103119

131. Phosphopantothenoylcysteine decarboxylase, EC 4.1.1.36
   H+ + N-((R)-4-Phosphopantothenoyl)-L-cysteine -> Pantetheine 4'-phosphate + CO2  (cytoplasm)
   Genes: G_NYS11708__46__1 [NYS11708.1]
   Rhea 16793, 16796; KEGG R03269; MetaNetX MNXR103098

132. Pantetheine-phosphate adenylyltransferase, EC 2.7.7.3
   H+ + Pantetheine 4'-phosphate + ATP -> Diphosphate + Dephospho-CoA  (cytoplasm)
   Genes: G_NYS14751__46__1 [NYS14751.1]
   Rhea 19803, 19802; KEGG R03035; MetaNetX MNXR95892

133. Dephospho-CoA kinase, EC 2.7.1.24
   ATP + Dephospho-CoA -> H+ + ADP + CoA  (cytoplasm)
   Genes: G_NYS14475__46__1 [NYS14475.1]
   Rhea 18248, 18245; KEGG R00130; MetaNetX MNXR97762

134. NAD synthase (nh3), EC 6.3.5.1, 6.3.1.5
   Ammonium + ATP + Deamino-NAD+ -> H+ + NAD+ + Diphosphate + AMP  (cytoplasm)
   Genes: G_NYS15348__46__1 [NYS15348.1]
   Rhea 21188, 21190; KEGG R00189; MetaNetX MNXR101897

135. Adenosyl cobinamide kinase, EC 2.7.1.156
   ATP + Adenosyl cobinamide -> H+ + ADP + Adenosyl cobinamide phosphate  (cytoplasm)
   Genes: G_NYS15015__46__1 [NYS15015.1]
   KEGG R05221; MetaNetX MNXR95465

136. 1-Deoxy-D-xylulose kinase, EC 2.7.1
   1-deoxy-D-xylulose + ATP -> H+ + ADP + 1-deoxy-D-xylulose 5-phosphate  (cytoplasm)
   Genes: G_NYS14467__46__1 [NYS14467.1]
   Rhea 27991, 27990; MetaNetX MNXR97832

137. Thiamine kinase, EC 2.7.1.89
   ATP + Thiamin -> H+ + ADP + Thiamin monophosphate  (cytoplasm)
   Genes: G_NYS14522__46__1 [NYS14522.1] or G_NYS17059__46__1 [NYS17059.1]
   MetaNetX MNXR138875

138. GTP cyclohydrolase I, EC 3.5.4.16
   H2O + GTP -> H+ + 2-Amino-4-hydroxy-6-(erythro-1,2,3-trihydroxypropyl)dihydropteridine triphosphate + Formate  (cytoplasm)
   Genes: G_NYS13781__46__1 [NYS13781.1] or G_NYS13781__46__1 [NYS13781.1] or G_NYS12327__46__1 [NYS12327.1]
   Rhea 17476, 17473; KEGG R00424; MetaNetX MNXR100453

139. Dihydroneopterin triphosphate pyrophosphatase, EC 3.6.1.67
   H2O + 2-Amino-4-hydroxy-6-(erythro-1,2,3-trihydroxypropyl)dihydropteridine triphosphate -> H+ + Dihydroneopterin monophosphate + Diphosphate  (cytoplasm)
   Genes: G_NYS14489__46__1 [NYS14489.1]
   Rhea 25302, 25305; KEGG R04638; MetaNetX MNXR97680

140. Dihydroneopterin monophosphate dephosphorylase, EC 3.6.1.-
   Dihydroneopterin monophosphate + H2O -> Phosphate + Dihydroneopterin  (cytoplasm)
   Rhea 25308, 25309; KEGG R04621; MetaNetX MNXR126238

141. Dihydroneopterin epimerase
   Dihydroneopterin <-> Dihydromonapterin  (cytoplasm)
   Genes: G_NYS14296__46__1 [NYS14296.1]
   MetaNetX MNXR138236

142. Dihydroneopterin aldolase reversible, EC 4.1.2.25
   Dihydroneopterin <-> 6-hydroxymethyl dihydropterin + Glycolaldehyde  (cytoplasm)
   Genes: G_NYS14296__46__1 [NYS14296.1]
   Rhea 10541, 10540; KEGG R03504; MetaNetX MNXR125603

143. 6-hydroxymethyl-dihydropterin pyrophosphokinase, EC 2.7.6.3
   ATP + 6-hydroxymethyl dihydropterin -> H+ + 6-hydroxymethyl-dihydropterin pyrophosphate + AMP  (cytoplasm)
   Genes: G_NYS13124__46__1 [NYS13124.1]
   Rhea 11413, 11412; KEGG R03503; MetaNetX MNXR100694

144. 6-carboxy-5,6,7,8-tetrahydropterin synthase, EC 4.1.2.50
   H2O + 2-Amino-4-hydroxy-6-(erythro-1,2,3-trihydroxypropyl)dihydropteridine triphosphate -> H+ + Inorganic triphosphate + 6-carboxy-5,6,7,8-tetrahydropterin + Acetaldehyde  (cytoplasm)
   Genes: G_NYS12300__46__1 [NYS12300.1]
   Rhea 27969, 27968; KEGG R09959; MetaNetX MNXR95095

145. GDP diphosphokinase, EC 2.7.6.5
   ATP + GDP -> H+ + Guanosine 3',5'-bis(diphosphate) + AMP  (cytoplasm)
   Genes: G_NYS13507__46__1 [NYS13507.1]
   Rhea 28098, 28101; MetaNetX MNXR100088

146. Erythrose 4-phosphate dehydrogenase, EC 1.2.1.72
   NAD+ + D-Erythrose 4-phosphate + H2O <-> 2 H+ + NADH + 4-Phospho-D-erythronate  (cytoplasm)
   Genes: G_NYS16560__46__1 [NYS16560.1]
   Rhea 12058, 12057; KEGG R01825; MetaNetX MNXR97842

147. Erythronate 4-phosphate (4per) dehydrogenase, EC 1.1.1.290
   NAD+ + 4-Phospho-D-erythronate <-> H+ + 2-Oxo-3-hydroxy-4-phosphobutanoate + NADH  (cytoplasm)
   Genes: G_NYS15166__46__1 [NYS15166.1] or G_NYS14294__46__1 [NYS14294.1] or G_NYS14382__46__1 [NYS14382.1] or G_NYS14399__46__1 [NYS14399.1] or G_NYS15816__46__1 [NYS15816.1] or G_NYS15203__46__1 [NYS15203.1] or G_NYS12646__46__1 [NYS12646.1] or G_NYS11981__46__1 [NYS11981.1] or G_NYS11642__46__1 [NYS11642.1] or G_NYS11579__46__1 [NYS11579.1]
   Rhea 18831, 18830; KEGG R04210; MetaNetX MNXR102495

148. FAD reductase, EC 1.5.1.45, 1.5.1.30
   H+ + NADPH + FAD -> FADH2 + NADP+  (cytoplasm)
   Genes: G_NYS16632__46__1 [NYS16632.1]
   Rhea 30154, 30151; KEGG R09520; MetaNetX MNXR99216

149. S-adenosylmethione:2-demthylmenaquinole methyltransferase (menaquinone 8), EC 2.1.1.163
   S-Adenosyl-L-methionine + 2-Demethylmenaquinol 8 -> H+ + S-Adenosyl-L-homocysteine + Menaquinol 8  (cytoplasm)
   Genes: G_NYS14408__46__1 [NYS14408.1]
   Rhea 30064, 30063; MetaNetX MNXR95819

150. 7-cyano-7-carbaguanine synthase, EC 6.3.4.20
   Ammonium + ATP + 7-deaza-7-carboxyguanine -> 7-cyano-7-carbaguanine + H+ + ADP + Phosphate + H2O  (cytoplasm)
   Genes: G_NYS15432__46__1 [NYS15432.1]
   Rhea 27985, 27984; KEGG R09978; MetaNetX MNXR96492

151. 7-cyano-7-deazaguanine reductase, EC 1.7.1.13
   7-cyano-7-carbaguanine + 3 H+ + 2 NADPH -> 7-aminomethyl-7-deazaguanine + 2 NADP+  (cytoplasm)
   Genes: G_NYS16674__46__1 [NYS16674.1]
   Rhea 13410, 13411; KEGG R07605; MetaNetX MNXR96521

152. SUF [4Fe-4S] Transfer
   4 H+ + SufBCD with bound [4Fe-4S] cluster -> SufBCD scaffold complex + [4Fe-4S] iron-sulfur cluster  (cytoplasm)
   Genes: G_NYS11771__46__1 [NYS11771.1]
   MetaNetX MNXR104172

153. Lipoyl(octanoyl) transferase
   H+ + Octanoyl-ACP (n-C8:0ACP) -> Octanoate (protein bound) + Acyl carrier protein  (cytoplasm)
   Genes: G_NYS14950__46__1 [NYS14950.1]
   MetaNetX MNXR101089

154. Lipoate-ATP adenylate transferase, EC 6.3.1.20, 2.7.7.63
   ATP + Lipoate -> Diphosphate + Lipoyl-AMP  (cytoplasm)
   Genes: G_NYS12920__46__1 [NYS12920.1]
   Rhea 12914, 12915; KEGG R07770; MetaNetX MNXR101081

155. Tyrosine lyase, EC 4.1.99.19
   L-Tyrosine + S-Adenosyl-L-methionine + NADPH -> H+ + P-Cresol + L-Methionine + 5'-Deoxyadenosine + NADP+ + Dehydroglycine  (cytoplasm)
   Genes: G_NYS14417__46__1 [NYS14417.1]
   Rhea 26361, 26363; MetaNetX MNXR104993

156. 4-Hydroxy-L-threonine kinase, EC 2.7.1
   ATP + 4-Hydroxy-L-threonine -> H+ + ADP + O-Phospho-4-hydroxy-L-threonine  (cytoplasm)
   Rhea 28788, 28790; MetaNetX MNXR95023

157. 4-amino-2-methyl-5-phosphomethylpyrimidine synthetase
   NAD+ + 5-amino-1-(5-phospho-D-ribosyl)imidazole + H2O -> 3 H+ + 4-Amino-2-methyl-5-phosphomethylpyrimidine + NADH + 2 Formate  (cytoplasm)
   Genes: G_NYS15516__46__1 [NYS15516.1]
   MetaNetX MNXR142626

158. NADP phosphatase, EC 3.1.3.2, 3.1.3.-, 3.1.3.1
   NADP+ + H2O -> NAD+ + Phosphate  (cytoplasm)
   Genes: G_NYS11187__46__1 [NYS11187.1]
   Rhea 28050, 28052; KEGG R00118; MetaNetX MNXR101798

159. 1,4-dihydroxy-2-napthoyl-CoA synthase
   H+ + O-Succinylbenzoyl-CoA -> H2O + 1,4-dihydroxy-2-napthoyl-CoA  (cytoplasm)
   Genes: G_NYS15185__46__1 [NYS15185.1]
   MetaNetX MNXR97412

160. 1,4-dihydroxy-2-napthoyl-CoA thioesterase
   H2O + 1,4-dihydroxy-2-napthoyl-CoA -> H+ + 1,4-Dihydroxy-2-naphthoate + CoA  (cytoplasm)
   Genes: G_NYS15809__46__1 [NYS15809.1]
   MetaNetX MNXR97413

161. 3-methyl-2-oxobutanoate hydroxymethyltransferase, EC 2.1.2.11
   3-Methyl-2-oxobutanoate + 5,10-Methylenetetrahydrofolate + H2O -> 5,6,7,8-Tetrahydrofolate + 2-Dehydropantoate  (cytoplasm)
   Genes: G_NYS14193__46__1 [NYS14193.1]
   Rhea 11824, 11827; KEGG R01226; MetaNetX MNXR101702

162. 2-dehydropantoate 2-reductase, EC 1.1.1.169
   H+ + 2-Dehydropantoate + NADPH -> NADP+ + (R)-Pantoate  (cytoplasm)
   Genes: G_NYS17137__46__1 [NYS17137.1]
   Rhea 16233, 16234; KEGG R02472; MetaNetX MNXR97779

163. Hydroxyethylthiazole kinase, EC 2.7.1.50
   ATP + 4-Methyl-5-(2-hydroxyethyl)-thiazole -> H+ + ADP + 4-Methyl-5-(2-phosphoethyl)-thiazole  (cytoplasm)
   Genes: G_NYS11810__46__1 [NYS11810.1]
   Rhea 24213, 24215; KEGG R04448; MetaNetX MNXR100611

164. Glutathione hydralase (periplasmic), EC 3.4.19.13
   H2O + Reduced glutathione -> Cys Gly + L-Glutamate  (periplasm)
   Genes: G_NYS13140__46__1 [NYS13140.1]
   Rhea 28809, 28808; KEGG R00494; MetaNetX MNXR100136

165. Chorismate pyruvate lyase, EC 4.1.3.40
   Chorismate -> 4-Hydroxybenzoate + Pyruvate  (cytoplasm)
   Genes: G_NYS15377__46__1 [NYS15377.1]
   Rhea 16508, 16505; KEGG R01302; MetaNetX MNXR96711

166. Biotin sulfoxide reductase, EC 1.-.-.-
   H+ + NADPH + D-biotin d-sulfoxide -> NADP+ + H2O + Biotin  (cytoplasm)
   Genes: G_NYS14650__46__1 [NYS14650.1]
   Rhea 30538, 30537; KEGG R10127; MetaNetX MNXR96326

167. NAD nucleosidase, EC 3.5.1.-, 3.2.2.5, 3.2.2.6
   NAD+ + H2O -> H+ + ADPribose + Nicotinamide  (cytoplasm)
   Genes: G_NYS14430__46__1 [NYS14430.1]
   Rhea 16304, 16302; KEGG R00102; MetaNetX MNXR101888

168. Nicotinamidase, EC 3.5.1.19
   Nicotinamide + H2O -> Ammonium + Nicotinate  (cytoplasm)
   Genes: G_NYS15008__46__1 [NYS15008.1]
   Rhea 14545, 14547; KEGG R01268; MetaNetX MNXR101977

169. Nicotinic acid mononucleotide pyrophosphorylase, EC 6.3.4.21
   ATP + H2O + 5-Phospho-alpha-D-ribose 1-diphosphate + Nicotinate -> ADP + Phosphate + Diphosphate + Nicotinate D-ribonucleotide  (cytoplasm)
   Genes: G_NYS13503__46__1 [NYS13503.1]
   Rhea 36164, 36163; KEGG R01724; MetaNetX MNXR101909

170. 2-succinyl-6-hydroxy-2,4-cyclohexadiene 1-carboxylate synthase, EC 4.2.99.20
   2-succinyl-5-enolpyruvyl-6-hydroxy-3-cyclohexene-1-carboxylate -> 2-Succinyl-6-hydroxy-2,4-cyclohexadiene-1-carboxylate + Pyruvate  (cytoplasm)
   Genes: G_NYS13929__46__1 [NYS13929.1]
   Rhea 25598, 25600; KEGG R08166; MetaNetX MNXR111742

171. O-succinylbenzoate-CoA synthase, EC 4.2.1.113
   2-Succinyl-6-hydroxy-2,4-cyclohexadiene-1-carboxylate -> O-Succinylbenzoate + H2O  (cytoplasm)
   Genes: G_NYS12407__46__1 [NYS12407.1]
   Rhea 10196, 10199; KEGG R04031; MetaNetX MNXR108605

172. L-aspartate oxidase, EC 1.4.3.16
   L-Aspartate + O2 -> H+ + Hydrogen peroxide + Iminoaspartate  (cytoplasm)
   Genes: G_NYS14186__46__1 [NYS14186.1] or G_NYS14186__46__1 [NYS14186.1]
   Rhea 25879, 25878; KEGG R00481; MetaNetX MNXR96094

173. Quinolinate synthase, EC 2.5.1.72
   Dihydroxyacetone phosphate + Iminoaspartate -> Quinolinate + Phosphate + 2 H2O  (cytoplasm)
   Genes: G_NYS14187__46__1 [NYS14187.1]
   Rhea 25889, 25891; KEGG R04292; MetaNetX MNXR103400

174. Nicotinate-nucleotide diphosphorylase (carboxylating), EC 2.4.2.19
   2 H+ + Quinolinate + 5-Phospho-alpha-D-ribose 1-diphosphate -> Diphosphate + Nicotinate D-ribonucleotide + CO2  (cytoplasm)
   Genes: G_NYS15756__46__1 [NYS15756.1]
   Rhea 12735, 12733; KEGG R03348; MetaNetX MNXR101980

175. L-aspartate oxidase, EC 1.5.99
   L-Aspartate + Fumarate -> H+ + Iminoaspartate + Succinate  (cytoplasm)
   Genes: G_NYS14186__46__1 [NYS14186.1] or G_NYS14186__46__1 [NYS14186.1]
   Rhea 30043, 30045; MetaNetX MNXR96093

176. L-aspartate oxidase
   L-Aspartate + Ubiquinone-8 -> H+ + Ubiquinol-8 + Iminoaspartate  (cytoplasm)
   Genes: G_NYS14186__46__1 [NYS14186.1] or G_NYS14186__46__1 [NYS14186.1]
   Rhea 28685, 28686; MetaNetX MNXR96091

177. (L-seryl)adenylate synthase
   H+ + L-Serine + ATP <-> Diphosphate + L-seryl-AMP  (cytoplasm)
   Genes: G_NYS11491__46__1 [NYS11491.1]
   Rhea 28571, 28573; MetaNetX MNXR104332

178. Cyclic pyranopterin monophosphate synthase, EC 4.1.99.18
   H2O + GTP -> Cyclic pyranopterin monophosphate + Diphosphate  (cytoplasm)
   Genes: G_NYS12378__46__1 [NYS12378.1] and G_NYS16259__46__1 [NYS16259.1]
   MetaNetX MNXR142714

179. Biotin sulfoxide reductase
   H+ + NADH + D-biotin d-sulfoxide -> NAD+ + H2O + Biotin  (cytoplasm)
   Genes: G_NYS15232__46__1 [NYS15232.1]
   Rhea 30534, 30532; MetaNetX MNXR96325

180. Malonyl-CoA methyltransferase
   S-Adenosyl-L-methionine + Malonyl CoA -> Malonyl-CoA methyl ester + S-Adenosyl-L-homocysteine  (cytoplasm)
   Rhea 34900, 34899; MetaNetX MNXR101337

181. 3-Oxo-glutaryl-[ACP] methyl ester synthase
   H+ + Malonyl-CoA methyl ester + Malonyl-[acyl-carrier protein] -> 3-Oxo-glutaryl-[acyl-carrier protein] methyl ester + CoA + CO2  (cytoplasm)
   Genes: G_NYS13525__46__1 [NYS13525.1]
   MetaNetX MNXR102161

182. 3-Oxo-glutaryl-[ACP] methyl ester reductase
   H+ + 3-Oxo-glutaryl-[acyl-carrier protein] methyl ester + NADPH -> 3-Hydroxyglutaryl-[acyl-carrier protein] methyl ester + NADP+  (cytoplasm)
   Genes: G_NYS13527__46__1 [NYS13527.1]
   MetaNetX MNXR102160

183. 3-Oxo-glutaryl-[ACP] methyl ester dehydratase, EC 4.2.1.59
   3-Hydroxyglutaryl-[acyl-carrier protein] methyl ester -> Enoylglutaryl-[acyl-carrier protein] methyl ester + H2O  (cytoplasm)
   Genes: G_NYS16047__46__1 [NYS16047.1] or G_NYS12955__46__1 [NYS12955.1]
   KEGG R10117; MetaNetX MNXR102159

184. Enoylglutaryl-[ACP] methyl ester reductase, EC 1.3.1.10
   H+ + Enoylglutaryl-[acyl-carrier protein] methyl ester + NADPH -> Glutaryl-[acyl-carrier protein] methyl ester + NADP+  (cytoplasm)
   Genes: G_NYS16564__46__1 [NYS16564.1]
   KEGG R10118; MetaNetX MNXR97906

185. 3-Oxo-pimeloyl-[ACP] methyl ester synthase
   H+ + Glutaryl-[acyl-carrier protein] methyl ester + Malonyl-[acyl-carrier protein] -> 3-Oxo-pimeloyl-[acyl-carrier protein] methyl ester + CO2 + Acyl carrier protein  (cytoplasm)
   Genes: G_NYS13529__46__1 [NYS13529.1]
   MetaNetX MNXR102208

186. 3-Oxo-pimeloyl-[ACP] methyl ester reductase
   H+ + 3-Oxo-pimeloyl-[acyl-carrier protein] methyl ester + NADPH -> 3-Hydroxypimeloyl-[acyl-carrier protein] methyl ester + NADP+  (cytoplasm)
   Genes: G_NYS13527__46__1 [NYS13527.1]
   MetaNetX MNXR102207

187. 3-Oxo-pimeloyl-[ACP] methyl ester dehydratase, EC 4.2.1.59
   3-Hydroxypimeloyl-[acyl-carrier protein] methyl ester -> Enoylpimeloyl-[acyl-carrier protein] methyl ester + H2O  (cytoplasm)
   Genes: G_NYS16047__46__1 [NYS16047.1] or G_NYS12955__46__1 [NYS12955.1]
   KEGG R10121; MetaNetX MNXR102206

188. Enoylpimeloyl-[ACP] methyl ester reductase, EC 1.3.1.10
   H+ + Enoylpimeloyl-[acyl-carrier protein] methyl ester + NADPH -> Pimeloyl-[acyl-carrier protein] methyl ester + NADP+  (cytoplasm)
   Genes: G_NYS16564__46__1 [NYS16564.1]
   KEGG R10122; MetaNetX MNXR97945

189. Pimeloyl-[ACP] methyl ester esterase, EC 3.1.1.85
   Pimeloyl-[acyl-carrier protein] methyl ester + H2O -> Pimeloyl-[acyl-carrier protein] + Methanol  (cytoplasm)
   Genes: G_NYS16670__46__1 [NYS16670.1]
   KEGG R09725; MetaNetX MNXR103041